Steroid metabolism in Klebsiella pneumoniae 500 1420
Subsystem of AGORA2 Klebsiella pneumoniae 500 1420, a genome-scale metabolic model of Klebsiella pneumoniae 500 1420, version 2.01. It holds 6 reactions and 10 genes.
Reactions are grouped by the subsystem they have in other AGORA2 strains.

1. Acetyl-CoA:cortisol O-acetyltransferase (ACCOACORAT)
   Acetyl-CoA + cortisol <=> CoA + Hydrocortisone acetate  (cytoplasm)
   Genes: WP_002922426.1

2. 5alpha-cholestan-3-one:NADP+ delta7-oxidoreductase (ACDOR)
   5alpha-Cholestan-3-one + NADP+ <=> 4-Cholesten-3-one + H+ + NADPH  (cytoplasm)
   Genes: WP_004151234.1

3. 3alpha,7alpha,24-trihydroxy-5beta-cholestanoyl-CoA oxidoreductase (NAD) (CE5166OR)
   25(S)-trihydroxycoprostanoyl-CoA + NAD+ <=> 3a,7a-Dihydroxy-5b-24-oxocholestanoyl-CoA + H+ + NADH  (cytoplasm)
   Genes: J052_RS11040 or WP_071526697.1 or J052_RS25565 or J052_RS07340

4. cholesterol ester acylhydrolase (CHEAH)
   H2O + cholesterol ester <=> R total 2 position + cholesterol + H+  (cytoplasm)
   Genes: WP_002914112.1

5. 11-Deoxycorticosterone ketol-isomerase (DOCTNKI)
   11-deoxycorticosterone <=> 20-Hydroxy-3-oxopregn-4-en-21-al  (cytoplasm)
   Genes: WP_002915510.1 or J052_RS05190

6. Steryl-Sulfatase (STS1), EC 3.1.6.2
   3beta-hydroxyandrost-5-en-17-one 3-sulfate(1-) + H2O => 3beta-hydroxyandrost-5-en-17-one + H+ + sulfate  (cytoplasm)
   Genes: J052_RS06755